A KEGG organism pathway
Organism: Capnocytophaga gingivalis (Prokaryotes > Bacteria > Bacteroidota > Capnocytophaga)
Projected from a reference pathway through KEGG orthologs, so not all of it need apply to this organism.

## Reactions
- Sulfate => Adenylyl sulfate. ATP + Sulfate <=> Diphosphate + Adenylyl sulfate (R00529, EC 2.7.7.4). Catalysed by sulfate adenylyltransferase subunit 1: CGC50_08605; sulfate adenylyltransferase subunit 2: CGC50_09625.
- 3'-Phosphoadenylyl sulfate => Sulfite. Thioredoxin + 3'-Phosphoadenylyl sulfate <=> Thioredoxin disulfide + Sulfite + Adenosine 3',5'-bisphosphate (R02021, EC 1.8.4.8). Catalysed by phosphoadenosine phosphosulfate reductase: CGC50_02655.
- Sulfite => Hydrogen sulfide. Hydrogen sulfide + 3 NADP+ + 3 H2O <=> Sulfite + 3 NADPH + 3 H+ (R00858, EC 1.8.1.2). Catalysed by sulfite reductase (NADPH) flavoprotein alpha-component: CGC50_03820.
- Hydrogen sulfide => L-Cysteine. O-Acetyl-L-serine + Hydrogen sulfide <=> L-Cysteine + Acetate (R00897, EC 2.5.1.47). Catalysed by cysteine synthase: cysK (CGC50_04930).

Name of this pathway: Sulfur cycle - Capnocytophaga gingivalis
KEGG pathway cgh01320
Class: Pathway map

## Modules complete in this genome
- Cysteine biosynthesis, serine => cysteine (M00021)
